Model Exported from COBRA Toolbox (jensenlab/BacterAI): Terpenoid backbone biosynthesis
Organism: an organism or community that the file does not name
9 reactions and 7 genes.
The model file names no subsystems; reactions are grouped by the subsystem or pathway that their identifiers have in BiGG, VMH, KEGG or MetaCyc, so a group may be only a fragment of its pathway.

1. (R)-Mevalonate:NAD+ oxidoreductase (CoA-acetylating), EC 1.1.1.88
   2 NADH + 2 H+ + Hydroxymethylglutaryl-CoA -> 2 NAD + CoA + Mevalonic acid  (cytosol)
   Genes: SMU_942

2. ATP:(R)-mevalonate 5-phosphotransferase, EC 2.7.1.36
   ATP + Mevalonic acid -> ADP + H+ + 5-phosphomevalonate  (cytosol)
   Genes: SMU_181

3. ATP:(R)-5-phosphomevalonate phosphotransferase, EC 2.7.4.2
   ATP + H+ + 5-phosphomevalonate -> ADP + 5-diphosphomevalonate  (cytosol)
   Genes: SMU_938

4. ATP:(R)-5-diphosphomevalonate carboxy-lyase (dehydrating), EC 4.1.1.33
   ATP + 5-diphosphomevalonate -> ADP + Phosphate + CO2 + Isopentenyldiphosphate  (cytosol)
   Genes: SMU_937

5. Isopentenyl-diphosphate delta3-delta2-isomerase, EC 5.3.3.2
   Isopentenyldiphosphate <-> Dimethylallyl diphosphate  (cytosol)
   Genes: SMU_939

6. Dimethylallyl-diphosphate:isopentenyl-diphosphate, EC 2.5.1.1
   Isopentenyldiphosphate + Dimethylallyl diphosphate -> PPi + H+ + Geranyldiphosphate  (cytosol)
   Genes: SMU_582

7. Geranyl-diphosphate:isopentenyl-diphosphate geranyltrans-transferase, EC 2.5.1.10
   Isopentenyldiphosphate + Geranyldiphosphate -> PPi + H+ + Farnesyldiphosphate  (cytosol)
   Genes: SMU_582

8. trans,trans-Farnesyl-diphosphate:isopentenyl-diphosphate, EC 2.5.1.29
   Isopentenyldiphosphate + Farnesyldiphosphate -> PPi + H+ + Geranylgeranyl diphosphate  (cytosol)
   Genes: SMU_582

9. di-trans,poly-cis-Decaprenyl-diphosphate:isopentenyl-diphosphate, EC 2.5.1.31
   8 Isopentenyldiphosphate + Farnesyldiphosphate -> 8 PPi + 8 H+ + Bactoprenyl diphosphate  (cytosol)
   Genes: SMU_1786